One subsystem of iJNP4SB_ME_simplified (SBGlab/PET2PHA), a genome-scale metabolic model of Pseudomonas putida KT2440: 32 reactions and 14 genes.
The model file names no subsystems; reactions are grouped by the subsystem or pathway that their identifiers have in BiGG, VMH, KEGG or MetaCyc, so a group may be only a fragment of its pathway.

1. L alanyl gamma L glutamate peptidase, EC 3.4.13.18
   H2O + L alanine L glutamate → L_Alanine + L_Glutamate  (cytosol)
   Genes: PP_0980 or PP_2017

2. murein D D endopeptidase murein3px4p periplasm
   H2O + two disacharide linked murein units tripeptide crosslinked tetrapeptide A2pm D ala middle of chain → two linked disacharide tetrapeptide and tripeptide murein units uncrosslinked middle of chain  (periplasm)
   Genes: PP_2098 or PP_3794

3. murein lytic transglycosylase murein4p3p periplasm
   two linked disacharide tetrapeptide and tripeptide murein units uncrosslinked middle of chain → N Acetyl D glucosamine anhydrous N Acetylmuramyl tripeptide + N Acetyl D glucosamine anhydrous N Acetylmuramyl tetrapeptide  (periplasm)
   Genes: PP_4805 or PP_4971 or PP_2130

4. N Acetyl D glucosamine anhydrous N Acetylmuramyl tripeptide amidase periplasm
   H2O + N Acetyl D glucosamine anhydrous N Acetylmuramyl tripeptide → L alanine D glutamate meso 2 6 diaminoheptanedioate + N Acetyl D glucosamine anhydrous N Acetylmuramic acid  (periplasm)
   Genes: PP_4897

5. GlcNAc anhMurNAc transport in via proton symport periplasm
   H [periplasm] + N Acetyl D glucosamine anhydrous N Acetylmuramic acid [periplasm] → H [cytosol] + N Acetyl D glucosamine anhydrous N Acetylmuramic acid [cytosol]
   Genes: PP_1355

6. N Acetyl D glucosamine anhydrous N Acetylmuramyl beta 1 4 N acetylglucosaminidase
   H2O + N Acetyl D glucosamine anhydrous N Acetylmuramic acid → N Acetyl D glucosamine + 1 6 anhydrous N Acetylmuramate  (cytosol)
   Genes: PP_2145

7. 1 6 anhydrous N Acetylmuramate kinase
   ATP + H2O + 1 6 anhydrous N Acetylmuramate → ADP + H + N acetylmuramate 6 phosphate  (cytosol)
   Genes: PP_0434

8. GlcNAc anhMurNAc tripeptide transport in via proton symport periplasm
   H [periplasm] + N Acetyl D glucosamine anhydrous N Acetylmuramyl tripeptide [periplasm] → H [cytosol] + N Acetyl D glucosamine anhydrous N Acetylmuramyl tripeptide [cytosol]
   Genes: PP_1355

9. N Acetyl D glucosamine anhydrous N Acetylmuramyl tripeptide amidase
   H2O + N Acetyl D glucosamine anhydrous N Acetylmuramyl tripeptide → L alanine D glutamate meso 2 6 diaminoheptanedioate + N Acetyl D glucosamine anhydrous N Acetylmuramic acid  (cytosol)
   Genes: PP_0789

10. UDP N acetylmuramateL alanyl gamma D glutamyl meso diaminopimelate ligase
   ATP + L alanine D glutamate meso 2 6 diaminoheptanedioate + UDP N acetylmuramate → ADP + H + Phosphate + UDP N acetylmuramoyl L alanyl D gamma glutamyl meso 2 6 diaminopimelate  (cytosol)
   Genes: PP_0547

11. N Acetyl D glucosamine anhydrous N Acetylmuramyl tripeptide beta 1 4 N acetylglucosaminidase
   H2O + N Acetyl D glucosamine anhydrous N Acetylmuramyl tripeptide → N Acetyl D glucosamine + 1 6 anhydrous N Acetylmuramyl tripeptide  (cytosol)
   Genes: PP_2145

12. anhydrous N Acetylmuramyl tripeptide amidase
   H2O + 1 6 anhydrous N Acetylmuramyl tripeptide → L alanine D glutamate meso 2 6 diaminoheptanedioate + 1 6 anhydrous N Acetylmuramate  (cytosol)
   Genes: PP_0789

13. N Acetyl D glucosamine anhydrous N Acetylmuramyl tetrapeptide amidase periplasm
   H2O + N Acetyl D glucosamine anhydrous N Acetylmuramyl tetrapeptide → L alanine D glutamate meso 2 6 diaminoheptanedioate D alanine + N Acetyl D glucosamine anhydrous N Acetylmuramic acid  (periplasm)
   Genes: PP_4897

14. tetrapeptide L D carboxypeptidase periplasm
   L alanine D glutamate meso 2 6 diaminoheptanedioate D alanine + H2O → L alanine D glutamate meso 2 6 diaminoheptanedioate + D_Alanine  (periplasm)

15. N Acetyl D glucosamine anhydrous N Acetylmuramyl tetrapeptide L D carboxypeptidase periplasmic
   H2O + N Acetyl D glucosamine anhydrous N Acetylmuramyl tetrapeptide → D_Alanine + N Acetyl D glucosamine anhydrous N Acetylmuramyl tripeptide  (periplasm)

16. GlcNAc anhMurNAc tetrapeptide transport in via proton symport periplasm
   H [periplasm] + N Acetyl D glucosamine anhydrous N Acetylmuramyl tetrapeptide [periplasm] → H [cytosol] + N Acetyl D glucosamine anhydrous N Acetylmuramyl tetrapeptide [cytosol]
   Genes: PP_1355

17. N Acetyl D glucosamine anhydrous N Acetylmuramyl tetrapeptide amidase
   H2O + N Acetyl D glucosamine anhydrous N Acetylmuramyl tetrapeptide → L alanine D glutamate meso 2 6 diaminoheptanedioate D alanine + N Acetyl D glucosamine anhydrous N Acetylmuramic acid  (cytosol)
   Genes: PP_0789

18. tetrapeptide L D carboxypeptidase
   H2O + L alanine D glutamate meso 2 6 diaminoheptanedioate D alanine → L alanine D glutamate meso 2 6 diaminoheptanedioate + D_Alanine  (cytosol)
   Genes: PP_4799

19. UDP N acetylmuramateL alanyl gamma D glutamyl meso diaminopimelate D alanine ligase
   ATP + L alanine D glutamate meso 2 6 diaminoheptanedioate D alanine + UDP N acetylmuramate → ADP + H + Phosphate + UDP N acetylmuramoyl L alanyl D gamma glutamyl meso 2 6 diaminopimelate D alanine  (cytosol)
   Genes: PP_0547

20. UDP N acetylmuramoyl L alanyl D gamma glutamyl meso 2 6 diaminopimelate D alanine L D carboxypeptidase
   H2O + UDP N acetylmuramoyl L alanyl D gamma glutamyl meso 2 6 diaminopimelate D alanine → D_Alanine + UDP N acetylmuramoyl L alanyl D gamma glutamyl meso 2 6 diaminopimelate  (cytosol)
   Genes: PP_4799

21. N Acetyl D glucosamine anhydrous N Acetylmuramyl tetrapeptide L D carboxypeptidase
   H2O + N Acetyl D glucosamine anhydrous N Acetylmuramyl tetrapeptide → D_Alanine + N Acetyl D glucosamine anhydrous N Acetylmuramyl tripeptide  (cytosol)
   Genes: PP_4799

22. N Acetyl D glucosamine anhydrous N Acetylmuramyl tetrapeptide beta 1 4 N acetylglucosaminidase
   H2O + N Acetyl D glucosamine anhydrous N Acetylmuramyl tetrapeptide → N Acetyl D glucosamine + 1 6 anhydrous N Acetylmuramyl tetrapeptide  (cytosol)
   Genes: PP_2145

23. anhydrous N Acetylmuramyl tetrapeptide amidase
   H2O + 1 6 anhydrous N Acetylmuramyl tetrapeptide → L alanine D glutamate meso 2 6 diaminoheptanedioate D alanine + 1 6 anhydrous N Acetylmuramate  (cytosol)
   Genes: PP_0789

24. anhydrous N Acetylmuramyl tetrapeptide L D carboxypeptidase
   H2O + 1 6 anhydrous N Acetylmuramyl tetrapeptide → D_Alanine + 1 6 anhydrous N Acetylmuramyl tripeptide  (cytosol)
   Genes: PP_4799

25. murein D D endopeptidase murein5px4p periplasm
   H2O + two disacharide linked murein units pentapeptide crosslinked tetrapeptide A2pm D ala middle of chain → two linked disacharide pentapeptide and tetrapeptide murein units uncrosslinked middle of chain  (periplasm)
   Genes: PP_2098 or PP_3794

26. murein D D endopeptidase murein4px4px4p periplasm
   H2O + three disacharide linked murein units tetrapeptide crosslinked tetrapeptide A2pm D ala tetrapeptide corsslinked tetrapeptide A2pm D ala middle of chain → three disacharide linked murein units tetrapeptide crosslinked tetrapeptide A2pm D ala one uncrosslinked tetrapaptide middle of chain  (periplasm)
   Genes: PP_2098 or PP_3794

27. murein lytic transglycosylase murein4px4p4p periplasm
   three disacharide linked murein units tetrapeptide crosslinked tetrapeptide A2pm D ala one uncrosslinked tetrapaptide middle of chain → N Acetyl D glucosamine anhydrous N Acetylmuramyl tetrapeptide + two disacharide linked murein units tetrapeptide corsslinked tetrapeptide A2pm D ala middle of chain  (periplasm)
   Genes: PP_4805 or PP_4971 or PP_2130

28. murein D D endopeptidase murein4px4p periplasm
   H2O + two disacharide linked murein units tetrapeptide corsslinked tetrapeptide A2pm D ala middle of chain → two linked disacharide tetrapeptide murein units uncrosslinked middle of chain  (periplasm)
   Genes: PP_2098 or PP_3794

29. murein lytic transglycosylase murein4p4p periplasm
   two linked disacharide tetrapeptide murein units uncrosslinked middle of chain → 2 N Acetyl D glucosamine anhydrous N Acetylmuramyl tetrapeptide  (periplasm)
   Genes: PP_4805 or PP_2130 or PP_4971

30. murein L D endopeptidase murein3px3p periplasm
   H2O + two disacharide linked murein units tripeptide crosslinked tripeptide A2pm A2pm middle of chain → two linked disacharide tripeptide murein units uncrosslinked middle of chain  (periplasm)

31. murein lytic transglycosylase murein3p3p periplasm
   two linked disacharide tripeptide murein units uncrosslinked middle of chain → 2 N Acetyl D glucosamine anhydrous N Acetylmuramyl tripeptide  (periplasm)
   Genes: PP_4805 or PP_4971 or PP_2130

32. murein L D endopeptidase murein5px3p periplasm
   H2O + two disacharide linked murein units pentapeptide corsslinked tripeptide A2pm A2pm middle of chain → two linked disacharide pentapeptide and tripeptide murein units uncrosslinked middle of chain  (periplasm)

Subsystem: Murein Recycling